Pentose and glucuronate interconversions in Prevotella sp. CAG:520
Subsystem of 1262929.0 (lanl/friendlyNets), a genome-scale metabolic model of Prevotella sp. CAG:520. It holds 3 reactions and 2 genes.
The model file names no subsystems; reactions are grouped by the subsystem or pathway that their identifiers have in BiGG, VMH, KEGG or MetaCyc, so a group may be only a fragment of its pathway.

1. ATP:D-xylulose 5-phosphotransferase (rxn01199_c0), EC 2.7.1.17
   D-Lyxulose + ATP → D-Xylulose5-phosphate + ADP + H+  (cytosol)
   Genes: CDB05298.1

2. UTP:alpha-D-glucose-1-phosphate uridylyltransferase (rxn00213_c0), EC 2.7.7.9
   UTP + Glucose-1-phosphate → PPi + UDP-glucose  (cytosol)

3. UDP-glucose:NAD+ 6-oxidoreductase (rxn00211_c0), EC 1.1.1.22
   UDP-glucose + H2O + 2 NAD ⇌ UDPglucuronate + 2 NADH + 3 H+  (cytosol)
   Genes: CDB04190.1

Genes: CDB04190.1, CDB05298.1